Path2Models BMID000000142493: Valine, leucine and isoleucine biosynthesis
Organism: Cardinium endosymbiont cEper1 of Encarsia pergandiella
7 reactions and 1 gene.
The model assigns no subsystems; reactions are grouped by the KEGG pathway of their KEGG reaction, so a group may be only a fragment of its pathway. Arrows are two-way because the pipeline did not curate directions.

1. L-Valine:pyruvate aminotransferase, EC 2.6.1.66
   3-methyl-2-oxobutanoate + L-alanine zwitterion <-> L-valine zwitterion + pyruvate  (intracellular)
   Genes: CAHE_0638

2. L-Valine:NAD+ oxidoreductase(deaminating), EC 1.4.1.23, 1.4.1.9
   H(+) + NADH(2-) + NH4(+) + 3-methyl-2-oxobutanoate <-> L-valine zwitterion + H2O + NAD(+)  (intracellular)
   Genes: CAHE_0638

3. L-leucine:NAD+ oxidoreductase (deaminating), EC 1.4.1.9
   H(+) + NADH(2-) + NH4(+) + 4-methyl-2-oxopentanoate <-> L-leucine zwitterion + H2O + NAD(+)  (intracellular)
   Genes: CAHE_0638

4. L-Leucine:2-oxoglutarate aminotransferase, EC 2.6.1.42, 2.6.1.6, 2.6.1.67
   4-methyl-2-oxopentanoate + L-glutamate <-> L-leucine zwitterion + 2-oxoglutarate  (intracellular)
   Genes: CAHE_0638

5. L-Valine:2-oxoglutarate aminotransferase, EC 2.6.1.42, 2.6.1.6
   3-methyl-2-oxobutanoate + L-glutamate <-> L-valine zwitterion + 2-oxoglutarate  (intracellular)
   Genes: CAHE_0638

6. L-Isoleucine:2-oxoglutarate aminotransferase, EC 2.6.1.42, 2.6.1.67
   2-oxoglutarate + L-isoleucine zwitterion <-> (S)-3-methyl-2-oxovalerate + L-glutamate  (intracellular)
   Genes: CAHE_0638

7. L-Isoleucine:NAD+ oxidoreductase(deaminating), EC 1.4.1.9
   H2O + L-isoleucine zwitterion + NAD(+) <-> H(+) + NADH(2-) + NH4(+) + (S)-3-methyl-2-oxovalerate  (intracellular)
   Genes: CAHE_0638